fatty acid biosynthesis initiation I in Bifidobacterium animalis
Subsystem of YL2 (AGStecher/OMM12-Resource), a genome-scale metabolic model of Bifidobacterium animalis. It holds 11 reactions and 2 genes.

reaction | equation | compartment | EC | gene rule | PMID
Acetyl-CoA carbon-dioxide ligase | Acetyl-CoA + carboxybiotin => Malonyl-CoA + BIOT | cytosol | 2.1.3.15 | QQQ90616_1 | -
Malonyl-CoA:[acyl-carrier-protein] S-malonyltransferase | Malonyl-CoA + ACP => CoA + Malonyl-acyl-carrierprotein- | cytosol | 2.3.1.86 | QQQ90614_1 | -
Octanoyl-[acyl-carrier protein]:malonyl-[acyl-carrier-protein] C-acyltransferase (decarboxylating) | H+ + Octanoyl-ACP + Malonyl-acyl-carrierprotein- => CO2 + 3-oxodecanoyl-acp + ACP | cytosol | 2.3.1.86 | QQQ90614_1 | -
acetyl-CoA:[acyl-carrier-protein] S-acetyltransferase | Acetyl-CoA + ACP <=> CoA + Acetyl-ACP | cytosol | 2.3.1.86 | QQQ90614_1 | -
Acyl-[acyl-carrier-protein]:malonyl-[acyl-carrier-protein] C-acyltransferase (decarboxylating) | H+ + Malonyl-acyl-carrierprotein- + Acetyl-ACP => CO2 + Acetoacetyl-ACP + ACP | cytosol | 2.3.1.86 | QQQ90614_1 | -
Tetradecanoyl-[acyl-carrier protein]:malonyl-[acyl-carrier-protein] C-acyltransferase (decarboxylating) | H+ + Myristoyl-ACP + Malonyl-acyl-carrierprotein- => CO2 + 3-oxohexadecanoyl-acp + ACP | cytosol | 2.3.1.86 | QQQ90614_1 | -
dodecanoyl-[acyl-carrier-protein]:malonyl-[acyl-carrier-protein] C-acyltransferase (decarboxylating) | H+ + Dodecanoyl-ACP + Malonyl-acyl-carrierprotein- => CO2 + 3-oxotetradecanoyl-acp + ACP | cytosol | 2.3.1.86 | QQQ90614_1 | -
butyryl-[acyl-carrier protein]:malonyl-[acyl-carrier-protein] C-acyltransferase (decarboxylating) | H+ + Butyryl-ACP + Malonyl-acyl-carrierprotein- => CO2 + 3-Oxohexanoyl-[acp] + ACP | cytosol | 2.3.1.86 | QQQ90614_1 | -
Decanoyl-[acyl-carrier protein]:malonyl-[acyl-carrier-protein] C-acyltransferase (decarboxylating) | H+ + Decanoyl-ACP + Malonyl-acyl-carrierprotein- => CO2 + 3-oxododecanoyl-acp + ACP | cytosol | 2.3.1.86 | QQQ90614_1 | -
hexanoyl-[acyl-carrier protein]:malonyl-[acyl-carrier-protein] C-acyltransferase (decarboxylating) | H+ + Hexanoyl-ACP + Malonyl-acyl-carrierprotein- => CO2 + 3-oxooctanoyl-acp + ACP | cytosol | 2.3.1.86 | QQQ90614_1 | -
Acetyl-CoA:carbon-dioxide ligase (ADP-forming) | Acetyl-CoA + Carboxybiotin-carboxyl-carrier protein => Malonyl-CoA + Holo-[carboxylase] | cytosol | 2.1.3.15 | QQQ90616_1 | -

Genes: QQQ90616_1, QQQ90614_1